2015_05_06_model (marichards/methanococcus): Valine, leucine and isoleucine biosynthesis
Organism: an organism or community that the file does not name
15 reactions and 10 genes.
The model file names no subsystems; reactions are grouped by the subsystem or pathway that their identifiers have in BiGG, VMH, KEGG or MetaCyc, so a group may be only a fragment of its pathway.

1. 3-Carboxy-3-hydroxy-4-methylpentanoate 3-methyl-2-oxobutanoate-lyase (rxn00902_c0), EC 2.3.3.13, 4.1.3.12
   Acetyl-CoA + H2O + 3-Methyl-2-oxobutanoate → H + CoA + 2-Isopropylmalate  (cytosol)
   Genes: mmp1063

2. 2-Isopropylmalate hydro-lyase (rxn02789_c0), EC 4.2.1.33
   2-Isopropylmalate ⇌ H2O + 2-Isopropylmaleate  (cytosol)
   Genes: mmp0136 or mmp1149

3. 3-Isopropylmalate hydro-lyase (rxn02811_c0), EC 4.2.1.33
   3-Isopropylmalate ⇌ H2O + 2-Isopropylmaleate  (cytosol)
   Genes: mmp1149 and mmp0136

4. (R)-2,3-Dihydroxy-3-methylpentanoate hydro-lyase (rxn03437_c0), EC 4.2.1.9
   2_3-Dihydroxy-3-methylvalerate → H2O + 3MOP  (cytosol)
   Genes: mmp0318

5. 3-Isopropylmalate:NAD+ oxidoreductase (rxn03062_c0), EC 1.1.1.85
   NAD + 3-Isopropylmalate ⇌ H + NADH + 2-isopropyl-3-oxosuccinate  (cytosol)
   Genes: mmp0539

6. 2-Oxo-4-methyl-3-carboxypentanoate decarboxylation (rxn01208_c0)
   H + 2-isopropyl-3-oxosuccinate → CO2 + 4MOP  (cytosol)

7. (R)-2,3-Dihydroxy-3-methylpentanoate:NADP+ oxidoreductase (rxn03435_c0), EC 1.1.1.86
   NADP + 2_3-Dihydroxy-3-methylvalerate ⇌ H + NADPH + R-3-Hydroxy-3-methyl-2-oxopentanoate  (cytosol)
   Genes: mmp0654

8. (S)-2-Aceto-2-hydroxybutanoate:NADP+ oxidoreductase (isomerizing) (rxn03436_c0), EC 1.1.1.86, 5.4.99.3
   2-Aceto-2-hydroxybutanoate ⇌ R-3-Hydroxy-3-methyl-2-oxopentanoate  (cytosol)
   Genes: mmp0654

9. 2-Acetolactate methylmutase (rxn02187_c0), EC 5.4.99.3, 1.1.1.86
   ALCTT ⇌ 2-Oxo-3-hydroxyisovalerate  (cytosol)
   Genes: mmp0654

10. (R)-2,3-Dihydroxy-3-methylbutanoate:NADP+ oxidoreductase (rxn03068_c0), EC 1.1.1.86
   NADP + 2_3-Dihydroxy-isovalerate ⇌ H + NADPH + 2-Oxo-3-hydroxyisovalerate  (cytosol)
   Genes: mmp0654

11. Citramalate_synthase (rxn05109_c0), EC 2.3.3.-, 2.3.1.182
   Acetyl-CoA + H2O + Pyruvate → H + CoA + Citramalate  (cytosol)
   Genes: mmp1018

12. (R)-2-Methylmalate hydro-lyase (rxn02749_c0), EC 4.2.1.35
   Citramalate ⇌ H2O + Citraconate  (cytosol)
   Genes: mmp1149

13. Isopropylmalate_isomerase (rxn02751_c0)
   2 H + H2O + Citraconate ⇌ H2 + D-erythro-3-methylmalate  (cytosol)
   Genes: mmp1480

14. Methylmalate_dehydrogenase (rxn00735_c0), EC 1.1.1.85
   NAD + H2 + D-erythro-3-methylmalate ⇌ 2 H + CO2 + NADH + 2-Oxobutyrate  (cytosol)
   Genes: mmp0539

15. 2-aceto-2-hydroxybutanoate synthase (rxn08043_c0), EC 4.1.3.18
   H + Pyruvate + 2-Oxobutyrate → CO2 + 2-Aceto-2-hydroxybutanoate  (cytosol)
   Genes: mmp0650 or mmp0651